mmc4 (jimkell/mostSandbox): Nucleotide interconversion
Organism: Streptococcus pyogenes
3 reactions and 3 genes.
The model file names no subsystems; reactions are grouped by the subsystem or pathway that their identifiers have in BiGG, VMH, KEGG or MetaCyc, so a group may be only a fragment of its pathway.

1. cytidine kinase (ITP), EC 2.7.1.48
   Cytidine + ITP → CMP + H+ + IDP  (cytosol)
   Genes: Spy49_1090c

2. uridylate kinase (UMP), EC 2.7.4.22
   ATP + UMP → ADP + UDP  (cytosol)
   Genes: Spy49_0390

3. uridylate kinase (dUMP), EC 2.7.4.9
   ATP + dUMP → ADP + dUDP  (cytosol)
   Genes: Spy49_0326